A KEGG organism pathway
Organism: Blochmannia endosymbiont of Camponotus (Colobopsis) obliquus 757 (Prokaryotes > Bacteria > Enterobacteria > Blochmanniella)
Projected from a reference pathway through KEGG orthologs, so not all of it need apply to this organism.

## Reactions
* L-Glutamine => Carbamoyl phosphate. 2 ATP + L-Glutamine + HCO3- + H2O <=> 2 ADP + Orthophosphate + L-Glutamate + Carbamoyl phosphate (R00575, EC 6.3.5.5). Catalysed by carbamoyl-phosphate synthase large subunit: carB (BOBLI757_124); carbamoyl-phosphate synthase small subunit: carA (BOBLI757_123).
* Carbamoyl phosphate => L-Citrulline. Carbamoyl phosphate + L-Ornithine <=> Orthophosphate + L-Citrulline (R01398, EC 2.1.3.3). Catalysed by ornithine carbamoyltransferase: argI (BOBLI757_032).
* L-Glutamine => Ammonia. L-Glutamine + H2O <=> L-Glutamate + Ammonia (R00256, EC 6.3.5.5). Catalysed by carbamoyl-phosphate synthase large subunit: carB; carbamoyl-phosphate synthase small subunit: carA.
* Urea => Ammonia + HCO3-. Urea + 2 H2O <=> HCO3- + 2 Ammonia (R13420, EC 3.5.1.5). Catalysed by urease subunit alpha: ureC (BOBLI757_526); urease subunit beta: ureB (BOBLI757_527); urease subunit gamma: ureA (BOBLI757_528).
* 2-Oxoglutarate => L-Glutamate. L-Aspartate + 2-Oxoglutarate <=> Oxaloacetate + L-Glutamate (R00355, EC 2.6.1.1). Catalysed by aspartate aminotransferase: aspC (BOBLI757_424).

The pathway described above: Arginine biosynthesis - Blochmannia endosymbiont of Camponotus (Colobopsis) obliquus 757
KEGG pathway ben00220
Class: Metabolism > Amino acid metabolism
